A KEGG organism pathway
Organism: Geobacillus subterraneus (Prokaryotes > Bacteria > Bacilli > Geobacillus)
The steps and any description are KEGG's general ones. This genome's genes are matched to them by orthology.

[Reaction sequence 1]
(1) alpha-D-Glucose => alpha-D-Glucose 6-phosphate. ATP + alpha-D-Glucose <=> ADP + alpha-D-Glucose 6-phosphate (R01786, EC 2.7.1.2). Catalysed by glucokinase: GS3922_03935.
(2) alpha-D-Glucose 6-phosphate <=> D-Fructose 6-phosphate (R13199, EC 5.3.1.9). Catalysed by glucose-6-phosphate isomerase: GS3922_01575.
(3) D-Fructose 6-phosphate => D-Fructose 1,6-bisphosphate. ATP + D-Fructose 6-phosphate <=> ADP + D-Fructose 1,6-bisphosphate (R00756, EC 2.7.1.11). Catalysed by 6-phosphofructokinase 1: GS3922_02515.
(4) D-Fructose 1,6-bisphosphate <=> Glycerone phosphate + D-Glyceraldehyde 3-phosphate (R01068, EC 4.1.2.13). Catalysed by fructose-bisphosphate aldolase, class II: GS3922_07130, GS3922_16340.
(5) Glycerone phosphate <=> D-Glyceraldehyde 3-phosphate. D-Glyceraldehyde 3-phosphate <=> Glycerone phosphate (R01015, EC 5.3.1.1). Catalysed by triosephosphate isomerase (TIM): tpiA (GS3922_00970).
(6) D-Glyceraldehyde 3-phosphate <=> 3-Phospho-D-glyceroyl phosphate. D-Glyceraldehyde 3-phosphate + Orthophosphate + NAD+ <=> 3-Phospho-D-glyceroyl phosphate + NADH + H+ (R01061, EC 1.2.1.12, 1.2.1.59). Catalysed by glyceraldehyde 3-phosphate dehydrogenase (phosphorylating): GS3922_00960; glyceraldehyde-3-phosphate dehydrogenase (NAD(P)+) (phosphorylating): GS3922_02580. Alternatively: D-Glyceraldehyde 3-phosphate + Orthophosphate + NADP+ <=> 3-Phospho-D-glyceroyl phosphate + NADPH + H+ (R01063, EC 1.2.1.59). Catalysed by glyceraldehyde-3-phosphate dehydrogenase (NAD(P)+) (phosphorylating): GS3922_02580.
(7) 3-Phospho-D-glyceroyl phosphate <=> 3-Phospho-D-glycerate. ATP + 3-Phospho-D-glycerate <=> ADP + 3-Phospho-D-glyceroyl phosphate (R01512, EC 2.7.2.3). Catalysed by phosphoglycerate kinase: pgk (GS3922_00965).
(8) 3-Phospho-D-glycerate <=> 2-Phospho-D-glycerate. 2-Phospho-D-glycerate <=> 3-Phospho-D-glycerate (R01518, EC 5.4.2.12). Catalysed by 2,3-bisphosphoglycerate-independent phosphoglycerate mutase: GS3922_00975.
(9) 2-Phospho-D-glycerate <=> Phosphoenolpyruvate. 2-Phospho-D-glycerate <=> Phosphoenolpyruvate + H2O (R00658, EC 4.2.1.11). Catalysed by enolase 1/2/3: eno (GS3922_00980).
(10) Phosphoenolpyruvate => Pyruvate. ATP + Pyruvate <=> ADP + Phosphoenolpyruvate (R00200, EC 2.7.1.40). Catalysed by pyruvate kinase: GS3922_01105, GS3922_02520.

[Reaction sequence 2]
(1) Acetyl-CoA + Oxaloacetate <=> Citrate. Citrate + CoA <=> Acetyl-CoA + H2O + Oxaloacetate (R00351, EC 2.3.3.5). Catalysed by 2-methylcitrate synthase: GS3922_02535.
(2) Citrate => Isocitrate. Citrate <=> cis-Aconitate + H2O (R01325, EC 4.2.1.3). Catalysed by aconitate hydratase A / 2-methylisocitrate dehydratase: GS3922_09780. Then: Isocitrate <=> cis-Aconitate + H2O (R01900, EC 4.2.1.3). Catalysed by aconitate hydratase A / 2-methylisocitrate dehydratase: GS3922_09780. Alternatively: Citrate <=> Isocitrate (R01324, EC 4.2.1.3). Catalysed by aconitate hydratase A / 2-methylisocitrate dehydratase: GS3922_09780.
(3) Isocitrate => 2-Oxoglutarate. Isocitrate + NADP+ <=> Oxalosuccinate + NADPH + H+ (R01899, EC 1.1.1.42). Catalysed by isocitrate dehydrogenase: GS3922_02540. Then: Oxalosuccinate <=> 2-Oxoglutarate + CO2 (R00268, EC 1.1.1.42). Catalysed by isocitrate dehydrogenase: GS3922_02540. Alternatively: Isocitrate + NADP+ <=> 2-Oxoglutarate + CO2 + NADPH + H+ (R00267, EC 1.1.1.42). Catalysed by isocitrate dehydrogenase: GS3922_02540.
(4) 2-Oxoglutarate + Enzyme N6-(lipoyl)lysine => [Dihydrolipoyllysine-residue succinyltransferase] S-succinyldihydrolipoyllysine. 2-Oxoglutarate + Thiamin diphosphate <=> 3-Carboxy-1-hydroxypropyl-ThPP + CO2 (R00621, EC 1.2.4.2). Catalysed by 2-oxoglutarate dehydrogenase E1 component: GS3922_11385. Then: 3-Carboxy-1-hydroxypropyl-ThPP + Enzyme N6-(lipoyl)lysine <=> [Dihydrolipoyllysine-residue succinyltransferase] S-succinyldihydrolipoyllysine + Thiamin diphosphate (R03316, EC 1.2.4.2). Catalysed by 2-oxoglutarate dehydrogenase E1 component: GS3922_11385. Alternatively: 2-Oxoglutarate + Enzyme N6-(lipoyl)lysine <=> [Dihydrolipoyllysine-residue succinyltransferase] S-succinyldihydrolipoyllysine + CO2 (R01700, EC 1.2.4.2). Catalysed by 2-oxoglutarate dehydrogenase E1 component: GS3922_11385.
(5) [Dihydrolipoyllysine-residue succinyltransferase] S-succinyldihydrolipoyllysine => Succinyl-CoA + Enzyme N6-(dihydrolipoyl)lysine. Succinyl-CoA + Enzyme N6-(dihydrolipoyl)lysine <=> CoA + [Dihydrolipoyllysine-residue succinyltransferase] S-succinyldihydrolipoyllysine (R02570, EC 2.3.1.61). Catalysed by 2-oxoglutarate dehydrogenase E2 component (dihydrolipoamide succinyltransferase): GS3922_11380.
(6) Enzyme N6-(dihydrolipoyl)lysine => Enzyme N6-(lipoyl)lysine. Enzyme N6-(dihydrolipoyl)lysine + NAD+ <=> Enzyme N6-(lipoyl)lysine + NADH + H+ (R07618, EC 1.8.1.4). Catalysed by dihydrolipoyl dehydrogenase: GS3922_04260, GS3922_11175.
Alternative to steps 4-5: 2-Oxoglutarate <=> Succinyl-CoA. 2 Reduced ferredoxin + Succinyl-CoA + CO2 + 2 H+ <=> 2 Oxidized ferredoxin + 2-Oxoglutarate + CoA (R01197, EC 1.2.7.11, 1.2.7.3). Catalysed by 2-oxoglutarate/2-oxoacid ferredoxin oxidoreductase subunit alpha: GS3922_10010; 2-oxoglutarate/2-oxoacid ferredoxin oxidoreductase subunit beta: GS3922_10005.
(7) Succinyl-CoA <=> Succinate. ATP + Succinate + CoA <=> ADP + Orthophosphate + Succinyl-CoA (R00405, EC 6.2.1.5). Catalysed by succinyl-CoA synthetase alpha subunit: GS3922_10475; succinyl-CoA synthetase beta subunit: sucC (GS3922_10480).
(8) Succinate <=> Fumarate. Quinone + Succinate <=> Hydroquinone + Fumarate (R02164, EC 1.3.5.1). Catalysed by succinate dehydrogenase flavoprotein subunit: sdhA (GS3922_02840); succinate dehydrogenase iron-sulfur subunit: sdhB (GS3922_02845); succinate dehydrogenase cytochrome b subunit: GS3922_02835.
(9) Fumarate <=> (S)-Malate. (S)-Malate <=> Fumarate + H2O (R01082, EC 4.2.1.2). Catalysed by fumarate hydratase, class I: GS3922_13545; fumarate hydratase, class II: GS3922_14380.
(10) (S)-Malate <=> Oxaloacetate. (S)-Malate + NAD+ <=> Oxaloacetate + NADH + H+ (R00342, EC 1.1.1.37). Catalysed by malate dehydrogenase: GS3922_02545.

[Reaction sequence 3]
(1) D-Fructose 6-phosphate + D-Glyceraldehyde 3-phosphate <=> D-Erythrose 4-phosphate + D-Xylulose 5-phosphate (R01067, EC 2.2.1.1). Catalysed by transketolase: GS3922_09850.
(2) D-Erythrose 4-phosphate + D-Fructose 6-phosphate <=> Sedoheptulose 7-phosphate + D-Glyceraldehyde 3-phosphate. Sedoheptulose 7-phosphate + D-Glyceraldehyde 3-phosphate <=> D-Erythrose 4-phosphate + D-Fructose 6-phosphate (R08575, EC 2.2.1.2). Catalysed by transaldolase: GS3922_16345.
(3) Sedoheptulose 7-phosphate + D-Glyceraldehyde 3-phosphate <=> D-Ribose 5-phosphate + D-Xylulose 5-phosphate (R01641, EC 2.2.1.1). Catalysed by transketolase: GS3922_09850.
(4) D-Xylulose 5-phosphate <=> D-Ribulose 5-phosphate. D-Ribulose 5-phosphate <=> D-Xylulose 5-phosphate (R01529, EC 5.1.3.1). Catalysed by ribulose-phosphate 3-epimerase: GS3922_10640.
(5) D-Ribulose 5-phosphate <=> D-Ribose 5-phosphate. D-Ribose 5-phosphate <=> D-Ribulose 5-phosphate (R01056, EC 5.3.1.6). Catalysed by ribose 5-phosphate isomerase B: GS3922_16415.

[Reaction sequence 4]
(1) D-Ribulose 5-phosphate + Formaldehyde <=> D-arabino-Hex-3-ulose 6-phosphate (R05338, EC 4.1.2.43). Catalysed by 3-hexulose-6-phosphate synthase: GS3922_12380.
(2) D-arabino-Hex-3-ulose 6-phosphate <=> D-Fructose 6-phosphate (R05339, EC 5.3.1.27). Catalysed by 6-phospho-3-hexuloisomerase: GS3922_12385.
(3) D-Fructose 6-phosphate => D-Fructose 1,6-bisphosphate. Reaction R00756 (GS3922_02515), as in step 3 of reaction sequence 1.
(4) D-Fructose 1,6-bisphosphate <=> D-Glyceraldehyde 3-phosphate. Reaction R01068 (GS3922_07130, GS3922_16340), as in step 4 of reaction sequence 1.

[Reaction sequence 5]
(1) Acetyl-CoA + Oxaloacetate <=> Citrate. Reaction R00351 (GS3922_02535), as in step 1 of reaction sequence 2.
(2) Citrate => cis-Aconitate. Reaction R01325 (GS3922_09780), as in step 2 of reaction sequence 2.
(3) cis-Aconitate => Isocitrate. Reaction R01900 (GS3922_09780), as in step 2 of reaction sequence 2.
(4) Isocitrate => Glyoxylate. Isocitrate <=> Succinate + Glyoxylate (R00479, EC 4.1.3.1). Catalysed by isocitrate/methylisocitrate lyase: GS3922_12635.
(5) Acetyl-CoA + Glyoxylate <=> (S)-Malate. (S)-Malate + CoA <=> Acetyl-CoA + H2O + Glyoxylate (R00472, EC 2.3.3.9). Catalysed by malate synthase: GS3922_08885.
(6) (S)-Malate <=> Oxaloacetate. Reaction R00342 (GS3922_02545), as in step 10 of reaction sequence 2.

[Reaction sequence 6]
(1) Glycine + Lipoylprotein <=> [Protein]-S8-aminomethyldihydrolipoyllysine + CO2 (R03425, EC 1.4.4.2). Catalysed by glycine cleavage system P protein (glycine dehydrogenase) subunit 1: GS3922_04025; glycine cleavage system P protein (glycine dehydrogenase) subunit 2: GS3922_04030.
(2) [Protein]-S8-aminomethyldihydrolipoyllysine + Tetrahydrofolate <=> Dihydrolipoylprotein + 5,10-Methylenetetrahydrofolate + Ammonia (R04125, EC 2.1.2.10). Catalysed by glycine cleavage system T protein (aminomethyltransferase): GS3922_04020.
(3) Dihydrolipoylprotein => Lipoylprotein. Dihydrolipoylprotein + NAD+ <=> Lipoylprotein + NADH + H+ (R03815, EC 1.8.1.4). Catalysed by dihydrolipoyl dehydrogenase: GS3922_04260, GS3922_11175.
(4) From the substrate of step 2: Glycine + Tetrahydrofolate => Ammonia + 5,10-Methylenetetrahydrofolate. Glycine + Tetrahydrofolate + NAD+ <=> 5,10-Methylenetetrahydrofolate + Ammonia + CO2 + NADH + H+ (R01221, EC 1.4.1.27). Catalysed by glycine cleavage system P protein (glycine dehydrogenase) subunit 1: GS3922_04025; glycine cleavage system P protein (glycine dehydrogenase) subunit 2: GS3922_04030; dihydrolipoyl dehydrogenase: GS3922_04260, GS3922_11175; glycine cleavage system T protein (aminomethyltransferase): GS3922_04020; glycine cleavage system H protein: GS3922_01175.

[Reaction sequence 7]
(1) L-Serine => O-Acetyl-L-serine. L-Serine + Acetyl-CoA <=> O-Acetyl-L-serine + CoA (R00586, EC 2.3.1.30). Catalysed by serine O-acetyltransferase: GS3922_15210.
(2) O-Acetyl-L-serine + Hydrogen sulfide => L-Cysteine. O-Acetyl-L-serine + Hydrogen sulfide <=> L-Cysteine + Acetate (R00897, EC 2.5.1.47). Catalysed by cysteine synthase: GS3922_08945, GS3922_15370.

[Reaction sequence 8]
(1) Acetyl-CoA <=> Acetyl phosphate. Acetyl-CoA + Orthophosphate <=> CoA + Acetyl phosphate (R00230, EC 2.3.1.8). Catalysed by phosphate acetyltransferase: eutD (GS3922_16190); putative phosphotransacetylase: GS3922_11630.
(2) Acetyl phosphate <=> Acetate. ATP + Acetate <=> ADP + Acetyl phosphate (R00315, EC 2.7.2.1). Catalysed by acetate kinase: GS3922_02320.

[Reaction sequence 9 (genes listed for only part of it)]
(1) CO2 + D-Ribulose 1,5-bisphosphate => 3-Phospho-D-glycerate. Reaction R00024. No gene is listed for this step.
(2) 3-Phospho-D-glycerate <=> 3-Phospho-D-glyceroyl phosphate. Reaction R01512 (pgk), as in step 7 of reaction sequence 1.
(3) 3-Phospho-D-glyceroyl phosphate <=> D-Glyceraldehyde 3-phosphate. Reaction R01061 (GS3922_00960, GS3922_02580), as in step 6 of reaction sequence 1. Alternatively: Reaction R01063 (GS3922_02580), as in step 6 of reaction sequence 1.
(4) D-Glyceraldehyde 3-phosphate <=> Glycerone phosphate. Reaction R01015 (tpiA), as in step 5 of reaction sequence 1.
(5) D-Glyceraldehyde 3-phosphate + Glycerone phosphate <=> D-Fructose 1,6-bisphosphate. Reaction R01068 (GS3922_07130, GS3922_16340), as in step 4 of reaction sequence 1.
(6) D-Fructose 1,6-bisphosphate => D-Fructose 6-phosphate. D-Fructose 1,6-bisphosphate + H2O <=> D-Fructose 6-phosphate + Orthophosphate (R00762, EC 3.1.3.11). Catalysed by fructose-1,6-bisphosphatase II: glpX (GS3922_16355).
(7) D-Fructose 6-phosphate + D-Glyceraldehyde 3-phosphate <=> D-Erythrose 4-phosphate + D-Xylulose 5-phosphate. Reaction R01067 (GS3922_09850), as in step 1 of reaction sequence 3.
(8) D-Erythrose 4-phosphate + Glycerone phosphate => Sedoheptulose 1,7-bisphosphate. Sedoheptulose 1,7-bisphosphate <=> Glycerone phosphate + D-Erythrose 4-phosphate (R01829, EC 4.1.2.13). Catalysed by fructose-bisphosphate aldolase, class II: GS3922_07130, GS3922_16340.
(9) From the product of step 7: D-Erythrose 4-phosphate + D-Fructose 6-phosphate <=> Sedoheptulose 7-phosphate + D-Glyceraldehyde 3-phosphate. Reaction R08575 (GS3922_16345), as in step 2 of reaction sequence 3.
(10) From the product of step 8: Sedoheptulose 1,7-bisphosphate => Sedoheptulose 7-phosphate. Reaction R01845. No gene is listed for this step.
(11) Sedoheptulose 7-phosphate + D-Glyceraldehyde 3-phosphate <=> D-Ribose 5-phosphate + D-Xylulose 5-phosphate. Reaction R01641 (GS3922_09850), as in step 3 of reaction sequence 3.
(12) D-Ribose 5-phosphate <=> D-Ribulose 5-phosphate. Reaction R01056 (GS3922_16415), as in step 5 of reaction sequence 3.
(13) From the product of step 11: D-Xylulose 5-phosphate <=> D-Ribulose 5-phosphate. Reaction R01529 (GS3922_10640), as in step 4 of reaction sequence 3.
(14) D-Ribulose 5-phosphate => D-Ribulose 1,5-bisphosphate. Reaction R01523. No gene is listed for this step.

[Reaction sequence 10 (genes listed for only part of it)]
(1) beta-D-Glucose 6-phosphate => D-Glucono-1,5-lactone 6-phosphate. beta-D-Glucose 6-phosphate + NADP+ <=> D-Glucono-1,5-lactone 6-phosphate + NADPH + H+ (R02736, EC 1.1.1.363, 1.1.1.49). Catalysed by glucose-6-phosphate 1-dehydrogenase: GS3922_04405, GS3922_12430. Alternatively: beta-D-Glucose 6-phosphate + NAD+ <=> D-Glucono-1,5-lactone 6-phosphate + NADH + H+ (R10907, EC 1.1.1.363). Catalysed by glucose-6-phosphate 1-dehydrogenase: GS3922_04405, GS3922_12430.
(2) D-Glucono-1,5-lactone 6-phosphate => 6-Phospho-D-gluconate. Reaction R02035. No gene is listed for this step.
(3) 6-Phospho-D-gluconate => D-Ribulose 5-phosphate. 6-Phospho-D-gluconate + NADP+ <=> D-Ribulose 5-phosphate + CO2 + NADPH + H+ (R01528, EC 1.1.1.44). Catalysed by 6-phosphogluconate dehydrogenase: GS3922_04375, GS3922_12435. Alternatively: 6-Phospho-D-gluconate + NAD+ <=> D-Ribulose 5-phosphate + CO2 + NADH + H+ (R10221, EC 1.1.1.343). Catalysed by 6-phosphogluconate dehydrogenase: GS3922_04375, GS3922_12435.
(4) D-Ribulose 5-phosphate <=> D-Xylulose 5-phosphate. Reaction R01529 (GS3922_10640), as in step 4 of reaction sequence 3.
(5) From the product of step 3: D-Ribulose 5-phosphate <=> D-Ribose 5-phosphate. Reaction R01056 (GS3922_16415), as in step 5 of reaction sequence 3.
(6) D-Ribose 5-phosphate + D-Xylulose 5-phosphate <=> Sedoheptulose 7-phosphate + D-Glyceraldehyde 3-phosphate. Reaction R01641 (GS3922_09850), as in step 3 of reaction sequence 3.
(7) Sedoheptulose 7-phosphate + D-Glyceraldehyde 3-phosphate <=> D-Erythrose 4-phosphate + D-Fructose 6-phosphate. Reaction R08575 (GS3922_16345), as in step 2 of reaction sequence 3.
(8) D-Erythrose 4-phosphate + D-Xylulose 5-phosphate <=> D-Fructose 6-phosphate + D-Glyceraldehyde 3-phosphate. Reaction R01067 (GS3922_09850), as in step 1 of reaction sequence 3.
(9) D-Fructose 6-phosphate <=> alpha-D-Glucose 6-phosphate. Reaction R13199 (GS3922_01575), as in step 2 of reaction sequence 1.
(10) alpha-D-Glucose 6-phosphate <=> beta-D-Glucose 6-phosphate (R02739, EC 5.3.1.9). Catalysed by glucose-6-phosphate isomerase: GS3922_01575.

[Reaction sequence 11 (genes listed for only part of it)]
(1) Acetyl-CoA <=> Pyruvate. 2 Reduced ferredoxin + Acetyl-CoA + CO2 + 2 H+ <=> 2 Oxidized ferredoxin + Pyruvate + CoA (R01196, EC 1.2.7.1, 1.2.7.11). Catalysed by pyruvate ferredoxin oxidoreductase alpha subunit: GS3922_07365; pyruvate ferredoxin oxidoreductase gamma subunit: GS3922_07360; 2-oxoglutarate/2-oxoacid ferredoxin oxidoreductase subunit alpha: GS3922_10010; 2-oxoglutarate/2-oxoacid ferredoxin oxidoreductase subunit beta: GS3922_10005.
(2) Pyruvate => Phosphoenolpyruvate. Reaction R00199 or R00206. No gene is listed for this step.
(3) Phosphoenolpyruvate => Oxaloacetate. Reaction R00345. No gene is listed for this step.
Alternative to steps 2-3: Pyruvate => Oxaloacetate. ATP + Pyruvate + HCO3- <=> ADP + Orthophosphate + Oxaloacetate (R00344, EC 6.4.1.1). Catalysed by pyruvate carboxylase: GS3922_11085.
(4) Oxaloacetate <=> (S)-Malate. Reaction R00342 (GS3922_02545), as in step 10 of reaction sequence 2.
(5) (S)-Malate <=> Fumarate. Reaction R01082 (GS3922_13545, GS3922_14380), as in step 9 of reaction sequence 2.
(6) Fumarate <=> Succinate. Reaction R02164 (sdhA, sdhB, GS3922_02835), as in step 8 of reaction sequence 2.
(7) Succinate <=> Succinyl-CoA. Reaction R00405 (GS3922_10475, sucC), as in step 7 of reaction sequence 2.
(8) Succinyl-CoA <=> 2-Oxoglutarate. Reaction R01197 (GS3922_10010, GS3922_10005), as in the alternative to steps 4-5 of reaction sequence 2.
(9) 2-Oxoglutarate <=> Isocitrate. Reaction R00267 (GS3922_02540), as in step 3 of reaction sequence 2.
(10) Isocitrate => cis-Aconitate. Reaction R01900 (GS3922_09780), as in step 2 of reaction sequence 2.
(11) cis-Aconitate => Citrate. Reaction R01325 (GS3922_09780), as in step 2 of reaction sequence 2.
(12) Citrate => (3S)-Citryl-CoA. Reaction R01322. No gene is listed for this step.
(13) (3S)-Citryl-CoA => Oxaloacetate + Acetyl-CoA. Reaction R00354. No gene is listed for this step.

[Reaction sequence 12]
(1) Propanoyl-CoA => (S)-Methylmalonyl-CoA. ATP + Propanoyl-CoA + HCO3- <=> ADP + Orthophosphate + (S)-Methylmalonyl-CoA (R01859, EC 6.4.1.3). Catalysed by propionyl-CoA carboxylase beta subunit: GS3922_04350.
(2) (S)-Methylmalonyl-CoA => (R)-Methylmalonyl-CoA. (R)-Methylmalonyl-CoA <=> (S)-Methylmalonyl-CoA (R02765, EC 5.1.99.1). Catalysed by methylmalonyl-CoA/ethylmalonyl-CoA epimerase: GS3922_04345.
(3) (R)-Methylmalonyl-CoA <=> Succinyl-CoA (R00833, EC 5.4.99.2). Catalysed by methylmalonyl-CoA mutase: GS3922_04300, GS3922_04305.

[Reaction sequence 13 (genes listed for only part of it)]
(1) 3-Phospho-D-glycerate => 3-Phosphonooxypyruvate. 3-Phospho-D-glycerate + NAD+ <=> 3-Phosphonooxypyruvate + NADH + H+ (R01513, EC 1.1.1.95). Catalysed by D-3-phosphoglycerate dehydrogenase / 2-oxoglutarate reductase: GS3922_04800.
(2) 3-Phosphonooxypyruvate => O-Phospho-L-serine. O-Phospho-L-serine + 2-Oxoglutarate <=> 3-Phosphonooxypyruvate + L-Glutamate (R04173, EC 2.6.1.52). Catalysed by phosphoserine aminotransferase: GS3922_12765.
(3) O-Phospho-L-serine => L-Serine. Reaction R00582. No gene is listed for this step.

[Further reactions]
Acetyl-CoA => Malonyl-CoA. ATP + Acetyl-CoA + HCO3- <=> ADP + Orthophosphate + Malonyl-CoA (R00742, EC 6.4.1.2). Catalysed by acetyl-CoA carboxylase, biotin carboxylase subunit: GS3922_04155, GS3922_08585; acetyl-CoA carboxylase carboxyl transferase subunit alpha: GS3922_02510; acetyl-CoA carboxylase carboxyl transferase subunit beta: GS3922_02505; acetyl-CoA carboxylase biotin carboxyl carrier protein: GS3922_04150, GS3922_08580.
Crotonoyl-CoA <=> (S)-3-Hydroxybutanoyl-CoA. (S)-3-Hydroxybutanoyl-CoA <=> Crotonoyl-CoA + H2O (R03026, EC 4.2.1.150). Catalysed by short-chain-enoyl-CoA hydratase: GS3922_06620, GS3922_06655, GS3922_08570, GS3922_09255.
(S)-3-Hydroxybutanoyl-CoA <=> Acetoacetyl-CoA. (S)-3-Hydroxybutanoyl-CoA + NAD+ <=> Acetoacetyl-CoA + NADH + H+ (R01975, EC 1.1.1.35). Catalysed by 3-hydroxyacyl-CoA dehydrogenase: GS3922_01155.
Acetoacetyl-CoA <=> Acetyl-CoA. 2 Acetyl-CoA <=> CoA + Acetoacetyl-CoA (R00238, EC 2.3.1.9). Catalysed by acetyl-CoA C-acetyltransferase: GS3922_06765, GS3922_08295, GS3922_16290.
(R)-3-Hydroxybutanoyl-CoA <=> Crotonoyl-CoA. (R)-3-Hydroxybutanoyl-CoA <=> Crotonoyl-CoA + H2O (R03027, EC 4.2.1.55). Catalysed by 3-hydroxybutyryl-CoA dehydratase: GS3922_02550, GS3922_06295.
(2S)-Ethylmalonyl-CoA <=> (2R)-Ethylmalonyl-CoA (R09979, EC 5.1.99.1). Catalysed by methylmalonyl-CoA/ethylmalonyl-CoA epimerase: GS3922_04345.
Glycine => L-Serine. 5,10-Methylenetetrahydrofolate + Glycine + H2O <=> Tetrahydrofolate + L-Serine (R00945, EC 2.1.2.1). Catalysed by glycine hydroxymethyltransferase: GS3922_16425.
(S)-Malate <=> Pyruvate. (S)-Malate + NAD+ <=> Pyruvate + CO2 + NADH + H+ (R00214, EC 1.1.1.38). Catalysed by malate dehydrogenase (oxaloacetate-decarboxylating): GS3922_08880, GS3922_09415.
Acetate => Acetyl-CoA. ATP + Acetate + CoA <=> AMP + Diphosphate + Acetyl-CoA (R00235, EC 6.2.1.1). Catalysed by acetyl-CoA synthetase: GS3922_02215, GS3922_02280.
10-Formyltetrahydrofolate => 5,10-Methenyltetrahydrofolate. 5,10-Methenyltetrahydrofolate + H2O <=> 10-Formyltetrahydrofolate + H+ (R01655, EC 3.5.4.9). Catalysed by methylenetetrahydrofolate dehydrogenase (NADP+) / methenyltetrahydrofolate cyclohydrolase: GS3922_04175.
5,10-Methenyltetrahydrofolate => 5,10-Methylenetetrahydrofolate. 5,10-Methylenetetrahydrofolate + NADP+ <=> 5,10-Methenyltetrahydrofolate + NADPH (R01220, EC 1.5.1.5). Catalysed by methylenetetrahydrofolate dehydrogenase (NADP+) / methenyltetrahydrofolate cyclohydrolase: GS3922_04175.
Propanoyl-CoA => Propenoyl-CoA. Electron-transferring flavoprotein + Propanoyl-CoA <=> Reduced electron-transferring flavoprotein + Propenoyl-CoA (R04432, EC 1.3.8.1). Catalysed by butyryl-CoA dehydrogenase: GS3922_16305.
3-Oxopropanoate => Acetyl-CoA. 3-Oxopropanoate + CoA + NAD+ <=> Acetyl-CoA + CO2 + NADH + H+ (R00705, EC 1.2.1.18, 1.2.1.27). Catalysed by malonate-semialdehyde dehydrogenase (acetylating) / methylmalonate-semialdehyde dehydrogenase: GS3922_06865, GS3922_07125.
3-Oxopropanoate => Acetyl-CoA. 3-Oxopropanoate + CoA + NADP+ <=> Acetyl-CoA + CO2 + NADPH + H+ (R00706, EC 1.2.1.18). Catalysed by malonate-semialdehyde dehydrogenase (acetylating) / methylmalonate-semialdehyde dehydrogenase: GS3922_06865, GS3922_07125.
Oxaloacetate => Phosphoenolpyruvate. ATP + Oxaloacetate <=> ADP + Phosphoenolpyruvate + CO2 (R00341, EC 4.1.1.49). Catalysed by phosphoenolpyruvate carboxykinase (ATP): GS3922_02010.
D-Ribose 5-phosphate <=> 5-Phospho-alpha-D-ribose 1-diphosphate. ATP + D-Ribose 5-phosphate <=> AMP + 5-Phospho-alpha-D-ribose 1-diphosphate (R01049, EC 2.7.6.1). Catalysed by ribose-phosphate pyrophosphokinase: GS3922_15485.
(Z)-But-2-ene-1,2,3-tricarboxylate <=> (2S,3R)-3-Hydroxybutane-1,2,3-tricarboxylate. (2S,3R)-3-Hydroxybutane-1,2,3-tricarboxylate <=> (Z)-But-2-ene-1,2,3-tricarboxylate + H2O (R04425, EC 4.2.1.99). Catalysed by aconitate hydratase A / 2-methylisocitrate dehydratase: GS3922_09780.
Pyruvate => Acetyl-CoA. Pyruvate + CoA + NAD+ <=> Acetyl-CoA + CO2 + NADH + H+ (R00209, EC 1.2.1.104). Catalysed by pyruvate dehydrogenase E1 component subunit alpha: GS3922_00170, GS3922_11190; pyruvate dehydrogenase E1 component subunit beta: GS3922_00175, GS3922_11185; dihydrolipoyl dehydrogenase: GS3922_04260, GS3922_11175; pyruvate dehydrogenase E2 component (dihydrolipoyllysine-residue acetyltransferase): GS3922_00165, GS3922_11180.
Butanoyl-CoA => Crotonoyl-CoA. Butanoyl-CoA + FAD <=> FADH2 + Crotonoyl-CoA (R01175, EC 1.3.8.1). Catalysed by butyryl-CoA dehydrogenase: GS3922_16305.
(S)-3-Hydroxybutanoyl-CoA <=> Acetoacetyl-CoA. (S)-3-Hydroxybutanoyl-CoA + NADP+ <=> Acetoacetyl-CoA + NADPH + H+ (R01976, EC 1.1.1.157). Catalysed by 3-hydroxybutyryl-CoA dehydrogenase: GS3922_06535, GS3922_09260, GS3922_09915, GS3922_16295.
2-Oxoglutarate => Succinyl-CoA. 2-Oxoglutarate + CoA + NAD+ <=> Succinyl-CoA + CO2 + NADH + H+ (R08549, EC 1.2.1.105). Catalysed by 2-oxoglutarate dehydrogenase E1 component: GS3922_11385; dihydrolipoyl dehydrogenase: GS3922_04260, GS3922_11175; 2-oxoglutarate dehydrogenase E2 component (dihydrolipoamide succinyltransferase): GS3922_11380.
alpha-D-Glucose 6-phosphate <=> beta-D-Fructose 6-phosphate (R02740, EC 5.3.1.9). Catalysed by glucose-6-phosphate isomerase: GS3922_01575.
L-Serine => Ammonia + Pyruvate. L-Serine <=> Pyruvate + Ammonia (R00220, EC 4.3.1.17, 4.3.1.19). Catalysed by L-serine dehydratase: GS3922_10605, GS3922_10610; threonine dehydratase: GS3922_07640, GS3922_08620.
Formate => CO2. Formate + NAD+ <=> H+ + CO2 + NADH (R00519, EC 1.17.1.9). Catalysed by formate dehydrogenase major subunit: GS3922_13390.
D-Gluconic acid => 6-Phospho-D-gluconate. ATP + D-Gluconic acid <=> ADP + 6-Phospho-D-gluconate (R01737, EC 2.7.1.12). Catalysed by gluconokinase: GS3922_06945.
Formaldehyde => Formate. S-(Hydroxymethyl)glutathione + NAD+ <=> S-Formylglutathione + NADH + H+ (R06983, EC 1.1.1.284). Catalysed by S-(hydroxymethyl)glutathione dehydrogenase / alcohol dehydrogenase: GS3922_02380, GS3922_11715.

Name of this pathway: Carbon metabolism - Geobacillus subterraneus
KEGG pathway gsr01200
Class: Pathway map

Carbon metabolism is the most basic aspect of life. This map presents an overall view of central carbon metabolism, where the number of carbons is shown for each compound denoted by a circle, excluding a cofactor (CoA, CoM, THF, or THMPT) that is replaced by an asterisk. The map contains carbon utilization pathways of glycolysis (map00010), pentose phosphate pathway (map00030), and citrate cycle (map00020), and six known carbon fixation pathways (map00710 and map00720) as well as some pathways of methane metabolism (map00680). The six carbon fixation pathways are: (1) reductive pentose phosphate cycle (Calvin cycle) in plants and cyanobacteria that perform oxygenic photosynthesis, (2) reductive citrate cycle in photosynthetic green sulfur bacteria and some chemolithoautotrophs, (3) 3-hydroxypropionate bi-cycle in photosynthetic green nonsulfur bacteria, two variants of 4-hydroxybutyrate pathways in Crenarchaeota called (4) hydroxypropionate-hydroxybutyrate cycle and (5) dicarboxylate-hydroxybutyrate cycle, and (6) reductive acetyl-CoA pathway in methanogenic bacteria.

[Modules complete in this genome]
Cysteine biosynthesis, serine => cysteine (M00021)
Formaldehyde assimilation, ribulose monophosphate pathway (M00345)
Citrate cycle, first carbon oxidation, oxaloacetate => 2-oxoglutarate (M00010)
Citrate cycle, second carbon oxidation, 2-oxoglutarate => oxaloacetate (M00011)
Glyoxylate cycle (M00012)
Glycolysis, core module involving three-carbon compounds (M00002)
PRPP biosynthesis, ribose-5P => PRPP (M00005)
Glycolysis (Embden-Meyerhof pathway), glucose => pyruvate (M00001)
Pentose phosphate pathway, non-oxidative phase, fructose-6P => ribose-5P (M00007)
Citrate cycle (TCA cycle, Krebs cycle) (M00009)
Glycine cleavage system (M00621)
Phosphate acetyltransferase-acetate kinase pathway, acetyl-CoA => acetate (M00579)
Pyruvate oxidation, pyruvate => acetyl-CoA (M00307)
